De Novo Triacylglycerol Biosynthesis TG(16:0/20:3(5Z,8Z,11Z)/18:4(6Z,9Z,12Z,15Z)) (SMP0017895, PW018770)

Organism: Homo sapiens
Category: Metabolite Pathway / Metabolic

Summary:
A triglyceride (TG, triacylglycerol, TAG, or triacylglyceride) is an ester derived from glycerol and three fatty acids. Triglycerides are the main constituents of body fat in humans and other animals, as well as vegetable fat. They are also present in the blood to enable the bidirectional transference of adipose fat and blood glucose from the liver, and are a major component of human skin oils. (Wikipedia) De novo biosynthesis of triglycerides is also known as the phosphatidic acid pathway, and it is mainly associated with the liver and adipose tissue. All membrane-localized enzymes are coloured dark green in the image. First, dihydroxyacetone phosphate (or glycerone phosphate) from glycolysis is used by the cytosolic enzyme glycerol-3-phosphate dehydrogenase [NAD(+)] to synthesize sn-glycerol 3-phosphate. Second, the mitochondrial outer membrane enzyme glycerol-3-phosphate acyltransferase esterifies an acyl-group to the sn-1 position of sn-glycerol 3-phosphate to form 1-acyl-sn-glycerol 3-phosphate (lysophosphatidic acid or LPA). The next three steps are localized to the endoplasmic reticulum membrane. The enzyme 1-acyl-sn-glycerol-3-phosphate acyltransferase converts LPA into phosphatidic acid (1,2-diacyl-sn-glycerol 3-phosphate) by esterifying an acyl-group to the sn-2 position of the glycerol backbone. Next, magnesium-dependent phosphatidate phosphatase catalyzes the conversion of phosphatidic acid into diacylglycerol. Last, the enzyme diacylglycerol O-acyltransferase synthesizes triacylglycerol from diacylglycerol and a fatty acyl-CoA.

Steps:
1. NADH + Dihydroxyacetone phosphate + Hydrogen Ion => NAD + Glycerol 3-phosphate; catalyst: Glycerol-3-phosphate dehydrogenase [NAD(+)], cytoplasmic (GPD1)
2. Palmityl-CoA + Glycerol 3-phosphate => Coenzyme A + LPA(16:0/0:0); catalyst: Glycerol-3-phosphate acyltransferase 1, mitochondrial (GPAM)
3. LPA(16:0/0:0) + Meadoyl-CoA => Coenzyme A + PA(16:0/20:3(5Z,8Z,11Z)); catalyst: 1-acyl-sn-glycerol-3-phosphate acyltransferase alpha (AGPAT1)
4. Water + PA(16:0/20:3(5Z,8Z,11Z)) => DG(16:0/20:3(5Z,8Z,11Z)/0:0) + Phosphate; catalyst: Phosphatidate phosphatase LPIN1 (LPIN1)
5. DG(16:0/20:3(5Z,8Z,11Z)/0:0) + Stearidonoyl-CoA => Coenzyme A + TG(16:0/20:3(5Z,8Z,11Z)/18:4(6Z,9Z,12Z,15Z)); catalyst: Diacylglycerol O-acyltransferase 1 (DGAT1)

Linked pathways:
Glycolysis via Dihydroxyacetone phosphate

Proteins:
Glycerol-3-phosphate acyltransferase 1, mitochondrial (GPAM, Q9HCL2); Glycerol-3-phosphate dehydrogenase [NAD(+)], cytoplasmic (GPD1, P21695); 1-acyl-sn-glycerol-3-phosphate acyltransferase alpha (AGPAT1, Q99943); Diacylglycerol O-acyltransferase 1 (DGAT1, O75907); Phosphatidate phosphatase LPIN1 (LPIN1, Q14693)

Metabolites:
Coenzyme A; DG(16:0/20:3(5Z,8Z,11Z)/0:0); Dihydroxyacetone phosphate; Glycerol 3-phosphate; Hydrogen Ion; LPA(16:0/0:0); Meadoyl-CoA; NAD; NADH; PA(16:0/20:3(5Z,8Z,11Z)); Palmityl-CoA; Phosphate; Stearidonoyl-CoA; TG(16:0/20:3(5Z,8Z,11Z)/18:4(6Z,9Z,12Z,15Z)); Water

References:
PMID 18238778, PMID 21873652, PMID 16214399, PMID 8944226, PMID 24549054, PMID 7772607, PMID 14702039, PMID 17974005